Retinol metabolism in Limosilactobacillus reuteri
Subsystem of Lactobacillus reuteri strain 103v (Tjmoutinho/Lactobacillus), a genome-scale metabolic model of Limosilactobacillus reuteri. It holds 4 reactions and 5 genes.
The model file names no subsystems; reactions are grouped by the subsystem or pathway that their identifiers have in BiGG, VMH, KEGG or MetaCyc, so a group may be only a fragment of its pathway.

1. Palmitoyl-CoA:retinol O-acyltransferase, EC 2.3.1.76
   Palmitoyl-CoA + Retinol <-> CoA + Retinol palmitate  (cytosol)
   Genes: 1598_._344_._peg_._401

2. Acyl-CoA:retinol O-acyltransferase, EC 2.3.1.76
   Retinol + Acyl-CoA <-> CoA + H+ + Retinyl ester  (cytosol)
   Genes: 1598_._344_._peg_._401

3. Retinol:NAD+ oxidoreductase, EC 1.1.1.1, 1.1.1.105
   NAD + Retinol <-> NADH + H+ + Retinal  (cytosol)
   Genes: 1598_._344_._peg_._2213 or 1598_._344_._peg_._2252 or 1598_._344_._peg_._881 or 1598_._344_._peg_._897

4. Palmitoyl-CoA:retinol O-acyltransferase, EC 2.3.1.76
   Palmitoyl-CoA + 11-cis-Retinol <-> CoA + 11-cis-Retinyl palmitate  (cytosol)
   Genes: 1598_._344_._peg_._401

Genes: 1598_._344_._peg_._401, 1598_._344_._peg_._2213, 1598_._344_._peg_._2252, 1598_._344_._peg_._881, 1598_._344_._peg_._897